# Cardiolipin Biosynthesis CL(16:0/a-17:0/a-17:0/a-25:0) (SMP0282748)

Organism: Mus musculus
Category: Metabolite Pathway / Metabolic

## Summary
Cardiolipin (CL) is an important component of the inner mitochondrial membrane where it constitutes about 20% of the total lipid composition. It is essential for the optimal function of numerous enzymes that are involved in mitochondrial energy metabolism (Wikipedia). Cardiolipin biosynthesis occurs mainly in the mitochondria, but there also exists an alternative synthesis route for CDP-diacylglycerol that takes place in the endoplasmic reticulum. This second route may supplement this pathway. All membrane-localized enzymes are coloured dark green in the image. First, dihydroxyacetone phosphate (or glycerone phosphate) from glycolysis is used by the cytosolic enzyme glycerol-3-phosphate dehydrogenase [NAD(+)] to synthesize sn-glycerol 3-phosphate. Second, the mitochondrial outer membrane enzyme glycerol-3-phosphate acyltransferase esterifies an acyl-group to the sn-1 position of sn-glycerol 3-phosphate to form 1-acyl-sn-glycerol 3-phosphate (lysophosphatidic acid or LPA). Third, the enzyme 1-acyl-sn-glycerol-3-phosphate acyltransferase converts LPA into phosphatidic acid (PA or 1,2-diacyl-sn-glycerol 3-phosphate) by esterifying an acyl-group to the sn-2 position of the glycerol backbone. PA is then transferred to the inner mitochondrial membrane to continue cardiolipin synthesis. Fourth, magnesium-dependent phosphatidate cytidylyltransferase catalyzes the conversion of PA into CDP-diacylglycerol. Fifth, CDP-diacylglycerol--glycerol-3-phosphate 3-phosphatidyltransferase synthesizes phosphatidylglycerophosphate (PGP). Sixth, phosphatidylglycerophosphatase and protein-tyrosine phosphatase dephosphorylates PGP to form phosphatidylglycerol (PG). Last, cardiolipin synthase catalyzes the synthesis of cardiolipin by transferring a phosphatidyl group from a second CDP-diacylglycerol to PG. It requires a divalent metal cation cofactor.

## References
PMID 3027100, PMID 3755721, PMID 3015943, PMID 1721057, PMID 16682971, PMID 16141072